One subsystem of blankName (saracardoso/Metabolic_Models), a genome-scale metabolic model of Homo sapiens: 67 reactions and 17 genes.

- AMP + butyryl-CoA + PPi ⇌ ATP + butyrate + CoA in the cytosol. MAR00156 (EC 6.2.1.2), encoded by ACSM3 or ACSM2B or ACSM1 or ACSM5 or ACSM2A or ACSM4.
- AMP + pentanoyl-CoA + PPi ⇌ ATP + CoA + valeric acid in the cytosol. MAR00165 (EC 6.2.1.2), encoded by ACSM3 or ACSM2B or ACSM1 or ACSM5 or ACSM2A or ACSM4.
- AMP + hexanoyl-CoA + PPi ⇌ ATP + CoA + hexanoic acid in the cytosol. MAR00168 (EC 6.2.1.2), encoded by ACSM3 or ACSM2B or ACSM1 or ACSM5 or ACSM2A or ACSM4.
- AMP + heptanoyl-CoA + PPi → ATP + CoA + heptylic acid in the cytosol. MAR00171 (EC 6.2.1.2), encoded by ACSM3 or ACSM2B or ACSM1 or ACSM5 or ACSM2A or ACSM4. Closed in the default model.
- AMP + octanoyl-CoA + PPi ⇌ ATP + CoA + octanoic acid in the cytosol. MAR00174 (EC 6.2.1.2), encoded by ACSM3 or ACSM2B or ACSM1 or ACSM5 or ACSM2A or ACSM4.
- AMP + nonanoyl-CoA + PPi → ATP + CoA + nonanoic acid in the cytosol. MAR00177 (EC 6.2.1.2), encoded by ACSM3 or ACSM2B or ACSM1 or ACSM5 or ACSM2A or ACSM4. Closed in the default model.
- AMP + decanoyl-CoA + PPi ⇌ ATP + CoA + decanoic acid in the cytosol. MAR00180 (EC 6.2.1.2), encoded by ACSM3 or ACSM2B or ACSM1 or ACSM5 or ACSM2A or ACSM4.
- AMP + PPi + undecanoyl-CoA → ATP + CoA + undecylic acid in the cytosol. MAR00184 (EC 6.2.1.2), encoded by ACSM3 or ACSM2B or ACSM1 or ACSM5 or ACSM2A or ACSM4. Closed in the default model.
- AMP + lauroyl-CoA + PPi ⇌ ATP + CoA + lauric acid in the cytosol. MAR00188 (EC 6.2.1.3), encoded by ACSL4 or ACSBG1 or ACSL3 or ACSBG2 or SLC27A2 or ACSL1 or ACSL6 or ACSL5 or MEIKIN.
- AMP + PPi + tridecanoyl-CoA ⇌ ATP + CoA + tridecylic acid in the cytosol. MAR00192 (EC 6.2.1.3), encoded by ACSL4 or ACSBG1 or ACSL3 or ACSBG2 or SLC27A2 or ACSL1 or ACSL6 or ACSL5 or MEIKIN.
- AMP + myristoyl-CoA + PPi → ATP + CoA + myristic acid in the cytosol. MAR00196 (EC 6.2.1.3), encoded by ACSL4 or ACSBG1 or ACSL3 or ACSBG2 or SLC27A2 or ACSL1 or ACSL6 or ACSL5 or MEIKIN. Closed in the default model.
- (9E)-tetradecenoic acid + ATP + CoA ⇌ (9E)-tetradecenoyl-CoA + AMP + PPi in the cytosol. MAR00200 (EC 6.2.1.3), encoded by ACSL4 or ACSBG1 or ACSL3 or ACSBG2 or SLC27A2 or ACSL1 or ACSL6 or ACSL5 or MEIKIN.
- (7Z)-tetradecenoic acid + ATP + CoA ⇌ (7Z)-tetradecenoyl-CoA + AMP + PPi in the cytosol. MAR00204 (EC 6.2.1.3), encoded by ACSL4 or ACSBG1 or ACSL3 or ACSBG2 or SLC27A2 or ACSL1 or ACSL6 or ACSL5 or MEIKIN.
- 5-tetradecenoyl-CoA + AMP + PPi ⇌ ATP + CoA + physeteric acid in the cytosol. MAR00209 (EC 6.2.1.3), encoded by ACSL4 or ACSBG1 or ACSL3 or ACSBG2 or SLC27A2 or ACSL1 or ACSL6 or ACSL5 or MEIKIN.
- AMP + pentadecanoyl-CoA + PPi ⇌ ATP + CoA + pentadecylic acid in the cytosol. MAR00213 (EC 6.2.1.3), encoded by ACSL4 or ACSBG1 or ACSL3 or ACSBG2 or SLC27A2 or ACSL1 or ACSL6 or ACSL5 or MEIKIN.
- AMP + palmitoyl-CoA + PPi → ATP + CoA + palmitate in the cytosol. MAR00217 (EC 6.2.1.3), encoded by ACSL4 or ACSBG1 or ACSL3 or ACSBG2 or SLC27A2 or ACSL1 or ACSL6 or ACSL5 or MEIKIN. PMID 8584017, 10548543, 17379924, 17681178, 10548543. Closed in the default model.
- AMP + palmitoleoyl-CoA + PPi ⇌ ATP + CoA + palmitolate in the cytosol. MAR00226 (EC 6.2.1.3), encoded by ACSL4 or ACSBG1 or ACSL3 or ACSBG2 or SLC27A2 or ACSL1 or ACSL6 or ACSL5 or MEIKIN. PMID 8584017, 9784915, 10479480.
- 7-hexadecenoyl-CoA + AMP + PPi ⇌ 7-palmitoleic acid + ATP + CoA in the cytosol. MAR00233 (EC 6.2.1.3), encoded by ACSL4 or ACSBG1 or ACSL3 or ACSBG2 or SLC27A2 or ACSL1 or ACSL6 or ACSL5 or MEIKIN.
- AMP + heptadecanoyl-CoA + PPi ⇌ ATP + CoA + margaric acid in the cytosol. MAR00237 (EC 6.2.1.3), encoded by ACSL4 or ACSBG1 or ACSL3 or ACSBG2 or SLC27A2 or ACSL1 or ACSL6 or ACSL5 or MEIKIN.
- (10Z)-heptadecenoic acid + ATP + CoA ⇌ (10Z)-heptadecenoyl-CoA + AMP + PPi in the cytosol. MAR00241 (EC 6.2.1.3), encoded by ACSL4 or ACSBG1 or ACSL3 or ACSBG2 or SLC27A2 or ACSL1 or ACSL6 or ACSL5 or MEIKIN.
- 9-heptadecenoyl-CoA + AMP + PPi ⇌ 9-heptadecylenic acid + ATP + CoA in the cytosol. MAR00245 (EC 6.2.1.3), encoded by ACSL4 or ACSBG1 or ACSL3 or ACSBG2 or SLC27A2 or ACSL1 or ACSL6 or ACSL5 or MEIKIN.
- AMP + PPi + stearoyl-CoA ⇌ ATP + CoA + stearate in the cytosol. MAR00249 (EC 6.2.1.3), encoded by ACSL4 or ACSBG1 or ACOT2 or ACSL3 or ACSBG2 or SLC27A2 or ACSL1 or ACSL6 or ACOT4 or ACSL5 or MEIKIN. PMID 8584017.
- (13Z)-octadecenoic acid + ATP + CoA ⇌ (13Z)-octadecenoyl-CoA + AMP + PPi in the cytosol. MAR00255 (EC 6.2.1.3), encoded by ACSL4 or ACSBG1 or ACSL3 or ACSBG2 or SLC27A2 or ACSL1 or ACSL6 or ACSL5 or MEIKIN.
- (13Z)-octadecenoyl-CoA + AMP + PPi ⇌ (7Z)-octadecenoic acid + ATP + CoA in the cytosol. MAR00271 (EC 6.2.1.3), encoded by ACSL4 or ACSBG1 or ACSL3 or ACSBG2 or SLC27A2 or ACSL1 or ACSL6 or ACSL5 or MEIKIN.
- AMP + cis-vaccenoyl-CoA + PPi ⇌ ATP + cis-vaccenic acid + CoA in the cytosol. MAR00259 (EC 6.2.1.3), encoded by ACSL4 or ACSBG1 or ACSL3 or ACSBG2 or SLC27A2 or ACSL1 or ACSL6 or ACSL5 or MEIKIN.
- ATP + CoA + oleate → AMP + oleoyl-CoA + PPi in the cytosol. MAR00263 (EC 6.2.1.3), encoded by ACSL4 or ACSBG1 or ACSL3 or ACSBG2 or SLC27A2 or ACSL1 or ACSL6 or ACSL5 or MEIKIN. PMID 8584017.
- (9E)-octadecenoyl-CoA + AMP + PPi ⇌ ATP + CoA + elaidate in the cytosol. MAR00267 (EC 6.2.1.3), encoded by ACSL4 or ACSBG1 or ACSL3 or ACSBG2 or SLC27A2 or ACSL1 or ACSL6 or ACSL5 or MEIKIN.
- (6Z,9Z)-octadecadienoic acid + ATP + CoA ⇌ (6Z,9Z)-octadecadienoyl-CoA + AMP + PPi in the cytosol. MAR00275 (EC 6.2.1.3), encoded by ACSL4 or ACSBG1 or ACSL3 or ACSBG2 or SLC27A2 or ACSL1 or ACSL6 or ACSL5 or MEIKIN.
- AMP + nonadecanoyl-CoA + PPi ⇌ ATP + CoA + nonadecylic acid in the cytosol. MAR00279 (EC 6.2.1.3), encoded by ACSL4 or ACSBG1 or ACSL3 or ACSBG2 or SLC27A2 or ACSL1 or ACSL6 or ACSL5 or MEIKIN.
- AMP + eicosanoyl-CoA + PPi ⇌ ATP + CoA + eicosanoate in the cytosol. MAR00283 (EC 6.2.1.3), encoded by ACSL4 or ACSBG1 or ACSL3 or ACSBG2 or SLC27A2 or ACSL1 or ACSL6 or ACSL5 or MEIKIN.
- (13Z)-eicosenoic acid + ATP + CoA ⇌ (13Z)-eicosenoyl-CoA + AMP + PPi in the cytosol. MAR00289 (EC 6.2.1.3), encoded by ACSL4 or ACSBG1 or ACSL3 or ACSBG2 or SLC27A2 or ACSL1 or ACSL6 or ACSL5 or MEIKIN.
- (11Z)-eicosenoyl-CoA + AMP + PPi ⇌ ATP + cis-gondoic acid + CoA in the cytosol. MAR00293 (EC 6.2.1.3), encoded by ACSL4 or ACSBG1 or ACSL3 or ACSBG2 or SLC27A2 or ACSL1 or ACSL6 or ACSL5 or MEIKIN.
- 9-eicosenoic acid + ATP + CoA ⇌ 9-eicosenoyl-CoA + AMP + PPi in the cytosol. MAR00297 (EC 6.2.1.3), encoded by ACSL4 or ACSBG1 or ACSL3 or ACSBG2 or SLC27A2 or ACSL1 or ACSL6 or ACSL5 or MEIKIN.
- (8Z,11Z)-eicosadienoyl-CoA + AMP + PPi ⇌ 8,11-eicosadienoic acid + ATP + CoA in the cytosol. MAR00301 (EC 6.2.1.3), encoded by ACSL4 or ACSBG1 or ACSL3 or ACSBG2 or SLC27A2 or ACSL1 or ACSL6 or ACSL5 or MEIKIN.
- (5Z,8Z,11Z)-eicosatrienoyl-CoA + AMP + PPi ⇌ ATP + CoA + mead acid in the cytosol. MAR00305 (EC 6.2.1.3), encoded by ACSL4 or ACSBG1 or ACSL3 or ACSBG2 or SLC27A2 or ACSL1 or ACSL6 or ACSL5 or MEIKIN.
- AMP + heneicosanoyl-CoA + PPi ⇌ ATP + CoA + henicosanoic acid in the cytosol. MAR00309 (EC 6.2.1.3), encoded by ACSL4 or ACSBG1 or ACSL3 or ACSBG2 or SLC27A2 or ACSL1 or ACSL6 or ACSL5 or MEIKIN.
- AMP + docosanoyl-CoA + PPi ⇌ ATP + behenic acid + CoA in the cytosol. MAR00313 (EC 6.2.1.3), encoded by ACSL4 or ACSBG1 or ACSL3 or ACSBG2 or SLC27A2 or ACSL1 or ACSL6 or ACSL5 or MEIKIN.
- (13Z)-docosenoyl-CoA + AMP + PPi ⇌ ATP + cis-erucic acid + CoA in the cytosol. MAR00319 (EC 6.2.1.3), encoded by ACSL4 or ACSBG1 or ACSL3 or ACSBG2 or SLC27A2 or ACSL1 or ACSL6 or ACSL5 or MEIKIN.
- (11Z)-docosenoyl-CoA + AMP + PPi ⇌ ATP + cis-cetoleic acid + CoA in the cytosol. MAR00323 (EC 6.2.1.3), encoded by ACSL4 or ACSBG1 or ACSL3 or ACSBG2 or SLC27A2 or ACSL1 or ACSL6 or ACSL5 or MEIKIN.
- AMP + PPi + tricosanoyl-CoA ⇌ ATP + CoA + tricosanoic acid in the cytosol. MAR00327 (EC 6.2.1.3), encoded by ACSL4 or ACSBG1 or ACSL3 or ACSBG2 or SLC27A2 or ACSL1 or ACSL6 or ACSL5 or MEIKIN.
- AMP + PPi + tetracosanoyl-CoA ⇌ ATP + CoA + lignocerate in the cytosol. MAR00331 (EC 6.2.1.3), encoded by ACSL4 or ACSBG1 or ACSL3 or ACSBG2 or SLC27A2 or ACSL1 or ACSL6 or ACSL5 or MEIKIN.
- (15Z)-tetracosenoyl-CoA + AMP + PPi ⇌ ATP + CoA + nervonic acid in the cytosol. MAR00337 (EC 6.2.1.3), encoded by ACSL4 or ACSBG1 or ACSL3 or ACSBG2 or SLC27A2 or ACSL1 or ACSL6 or ACSL5 or MEIKIN.
- AMP + hexacosanoyl-CoA + PPi ⇌ ATP + cerotic acid + CoA in the cytosol. MAR00341 (EC 6.2.1.3), encoded by ACSL4 or ACSBG1 or ACSL3 or ACSBG2 or SLC27A2 or ACSL1 or ACSL6 or ACSL5 or MEIKIN.
- AMP + hexacosenoyl-CoA + PPi ⇌ ATP + CoA + ximenic acid in the cytosol. MAR00345 (EC 6.2.1.3), encoded by ACSL4 or ACSBG1 or ACSL3 or ACSBG2 or SLC27A2 or ACSL1 or ACSL6 or ACSL5 or MEIKIN.
- AMP + linolenoyl-CoA + PPi ⇌ ATP + CoA + linolenate in the cytosol. MAR00349 (EC 6.2.1.3), encoded by ACSL4 or ACSBG1 or ACSL3 or ACSBG2 or SLC27A2 or ACSL1 or ACSL6 or ACSL5 or MEIKIN.
- (6Z,9Z,12Z,15Z)-octadecatetraenoyl-CoA + AMP + PPi ⇌ ATP + CoA + stearidonic acid in the cytosol. MAR00353 (EC 6.2.1.3), encoded by ACSL4 or ACSBG1 or ACSL3 or ACSBG2 or SLC27A2 or ACSL1 or ACSL6 or ACSL5 or MEIKIN.
- (8Z,11Z,14Z,17Z)-eicosatetraenoyl-CoA + AMP + PPi ⇌ ATP + CoA + omega-3-arachidonic acid in the cytosol. MAR00357 (EC 6.2.1.3), encoded by ACSL4 or ACSBG1 or ACSL3 or ACSBG2 or SLC27A2 or ACSL1 or ACSL6 or ACSL5 or MEIKIN.
- (5Z,8Z,11Z,14Z,17Z)-eicosapentaenoyl-CoA + AMP + PPi ⇌ ATP + CoA + EPA in the cytosol. MAR00361 (EC 6.2.1.3), encoded by ACSL4 or ACSBG1 or ACSL3 or ACSBG2 or SLC27A2 or ACSL1 or ACSL6 or ACSL5 or MEIKIN. PMID 10479480, 9784915, 10479480, 9784915.
- (7Z,10Z,13Z,16Z,19Z)-docosapentaenoyl-CoA + AMP + PPi ⇌ ATP + CoA + DPA in the cytosol. MAR00365 (EC 6.2.1.3), encoded by ACSL4 or ACSBG1 or ACSL3 or ACSBG2 or SLC27A2 or ACSL1 or ACSL6 or ACSL5 or MEIKIN.
- (9Z,12Z,15Z,18Z,21Z)-TPA + ATP + CoA ⇌ (9Z,12Z,15Z,18Z,21Z)-tetracosapentaenoyl-CoA + AMP + PPi in the cytosol. MAR00369 (EC 6.2.1.3), encoded by ACSL4 or ACSBG1 or ACSL3 or ACSBG2 or SLC27A2 or ACSL1 or ACSL6 or ACSL5 or MEIKIN.
- (6Z,9Z,12Z,15Z,18Z,21Z)-THA + ATP + CoA ⇌ (6Z,9Z,12Z,15Z,18Z,21Z)-tetracosahexaenoyl-CoA + AMP + PPi in the cytosol. MAR00373 (EC 6.2.1.3), encoded by ACSL4 or ACSBG1 or ACSL3 or ACSBG2 or SLC27A2 or ACSL1 or ACSL6 or ACSL5 or MEIKIN. PMID 9784915, 9784915.
- (4Z,7Z,10Z,13Z,16Z,19Z)-docosahexaenoyl-CoA + AMP + PPi ⇌ ATP + CoA + DHA in the cytosol. MAR00377 (EC 6.2.1.3), encoded by ACSL4 or ACSBG1 or ACSL3 or ACSBG2 or SLC27A2 or ACSL1 or ACSL6 or ACSL5 or MEIKIN.
- (11Z,14Z,17Z)-eicosatrienoic acid + ATP + CoA ⇌ (11Z,14Z,17Z)-eicosatrienoyl-CoA + AMP + PPi in the cytosol. MAR00381 (EC 6.2.1.3), encoded by ACSL4 or ACSBG1 or ACSL3 or ACSBG2 or SLC27A2 or ACSL1 or ACSL6 or ACSL5 or MEIKIN.
- 13,16,19-docosatrienoic acid + ATP + CoA ⇌ 13,16,19-docosatrienoyl-CoA + AMP + PPi in the cytosol. MAR00385 (EC 6.2.1.3), encoded by ACSL4 or ACSBG1 or ACSL3 or ACSBG2 or SLC27A2 or ACSL1 or ACSL6 or ACSL5 or MEIKIN.
- 10,13,16,19-docosatetraenoic acid + ATP + CoA ⇌ 10,13,16,19-docosatetraenoyl-CoA + AMP + PPi in the cytosol. MAR00389 (EC 6.2.1.3), encoded by ACSL4 or ACSBG1 or ACSL3 or ACSBG2 or SLC27A2 or ACSL1 or ACSL6 or ACSL5 or MEIKIN.
- 12,15,18,21-tetracosatetraenoic acid + ATP + CoA ⇌ 12,15,18,21-tetracosatetraenoyl-CoA + AMP + PPi in the cytosol. MAR00393 (EC 6.2.1.3), encoded by ACSL4 or ACSBG1 or ACSL3 or ACSBG2 or SLC27A2 or ACSL1 or ACSL6 or ACSL5 or MEIKIN.
- AMP + linoleoyl-CoA + PPi ⇌ ATP + CoA + linoleate in the cytosol. MAR00397 (EC 6.2.1.3), encoded by ACSL4 or ACSBG1 or ACSL3 or ACSBG2 or SLC27A2 or ACSL1 or ACSL6 or ACSL5 or MEIKIN. PMID 8584017.
- AMP + gamma-linolenoyl-CoA + PPi ⇌ ATP + CoA + gamma-linolenate in the cytosol. MAR00401 (EC 6.2.1.3), encoded by ACSL4 or ACSBG1 or ACSL3 or ACSBG2 or SLC27A2 or ACSL1 or ACSL6 or ACSL5 or MEIKIN. PMID 8584017.
- AMP + dihomo-gamma-linolenoyl-CoA + PPi ⇌ ATP + CoA + dihomo-gamma-linolenate in the cytosol. MAR00405 (EC 6.2.1.3), encoded by ACSL4 or ACSBG1 or ACSL3 or ACSBG2 or SLC27A2 or ACSL1 or ACSL6 or ACSL5 or MEIKIN.
- AMP + arachidonyl-CoA + PPi → arachidonate + ATP + CoA in the cytosol. MAR00409 (EC 6.2.1.3), encoded by ACSL4 or ACSBG1 or ACSL3 or ACSBG2 or SLC27A2 or ACSL1 or ACSL6 or ACSL5 or MEIKIN. PMID 8584017, 12525535, 11889465. Closed in the default model.
- (7Z,10Z,13Z,16Z)-docosatetraenoyl-CoA + AMP + PPi ⇌ adrenic acid + ATP + CoA in the cytosol. MAR00413 (EC 6.2.1.3), encoded by ACSL4 or ACSBG1 or ACSL3 or ACSBG2 or SLC27A2 or ACSL1 or ACSL6 or ACSL5 or MEIKIN.
- (9Z,12Z,15Z,18Z)-TTA + ATP + CoA ⇌ (9Z,12Z,15Z,18Z)-tetracosatetraenoyl-CoA + AMP + PPi in the cytosol. MAR00417 (EC 6.2.1.3), encoded by ACSL4 or ACSBG1 or ACSL3 or ACSBG2 or SLC27A2 or ACSL1 or ACSL6 or ACSL5 or MEIKIN.
- (6Z,9Z,12Z,15Z,18Z)-TPA + ATP + CoA ⇌ (6Z,9Z,12Z,15Z,18Z)-tetracosapentaenoyl-CoA + AMP + PPi in the cytosol. MAR00421 (EC 6.2.1.3), encoded by ACSL4 or ACSBG1 or ACSL3 or ACSBG2 or SLC27A2 or ACSL1 or ACSL6 or ACSL5 or MEIKIN. PMID 10479480, 9784915, 10479480, 9784915.
- (4Z,7Z,10Z,13Z,16Z)-DPA + ATP + CoA ⇌ (4Z,7Z,10Z,13Z,16Z)-docosapentaenoyl-CoA + AMP + PPi in the cytosol. MAR00425 (EC 6.2.1.3), encoded by ACSL4 or ACSBG1 or ACSL3 or ACSBG2 or SLC27A2 or ACSL1 or ACSL6 or ACSL5 or MEIKIN.
- (11Z,14Z)-eicosadienoic acid + ATP + CoA ⇌ (11Z,14Z)-eicosadienoyl-CoA + AMP + PPi in the cytosol. MAR00429 (EC 6.2.1.3), encoded by ACSL4 or ACSBG1 or ACSL3 or ACSBG2 or SLC27A2 or ACSL1 or ACSL6 or ACSL5 or MEIKIN.
- (13Z,16Z)-docosadienoic acid + ATP + CoA ⇌ (13Z,16Z)-docosadienoyl-CoA + AMP + PPi in the cytosol. MAR00433 (EC 6.2.1.3), encoded by ACSL4 or ACSBG1 or ACSL3 or ACSBG2 or SLC27A2 or ACSL1 or ACSL6 or ACSL5 or MEIKIN.
- 10,13,16-docosatrienoyl-CoA + AMP + PPi ⇌ 10,13,16-docosatriynoic acid + ATP + CoA in the cytosol. MAR00437 (EC 6.2.1.3), encoded by ACSL4 or ACSBG1 or ACSL3 or ACSBG2 or SLC27A2 or ACSL1 or ACSL6 or ACSL5 or MEIKIN.

Subsystem: Fatty acid activation (cytosolic)